Vitamin B12 metabolism in Ruminococcus torques L2-14
Subsystem of AGORA 1.03 Ruminococcus torques L2-14, a genome-scale metabolic model of Ruminococcus torques L2-14. It holds 32 reactions and 21 genes.

1. Cobinamide adenyltransferase (CBIAT), EC 2.5.1.17
   ATP + Cobinamide + H+ <-> Adenosyl cobinamide + triphosphate(5-)  (cytosol)
   Genes: 657313.3.peg.73

2. Adenosyl cobinamide kinase (ADOCBIK), EC 2.7.1.156
   Adenosyl cobinamide + ATP -> Adenosyl cobinamide phosphate + ADP + H+  (cytosol)
   Genes: 657313.3.peg.147

3. Adenosyl cobinamide phosphate guanyltransferase (ACBIPGT), EC 2.7.7.62
   Adenosyl cobinamide phosphate + GTP + H+ -> Adenosine-GDP-cobinamide + Diphosphate  (cytosol)
   Genes: 657313.3.peg.147

4. Adenosylcobalamin 5-phosphate synthase (ADOCBLS), EC 2.7.8.26
   Adenosine-GDP-cobinamide + N1-(alpha-D-ribosyl)-5,6-dimethylbenzimidazole -> Adenosylcobalamin + GMP + H+  (cytosol)
   Genes: 657313.3.peg.87

5. cob(I)alamin adenosyltransferase (CBLAT), EC 2.5.1.17
   ATP + Cob(I)alamin + H+ <-> Adenosylcobalamin + triphosphate(5-)  (cytosol)
   Genes: 657313.3.peg.73

6. Adenosyl cobinamide kinase (GTP) (ADOCBIK2)
   Adenosyl cobinamide + GTP -> Adenosyl cobinamide phosphate + GDP + H+  (cytosol)
   Genes: 657313.3.peg.147

7. NADH cobIIalamin oxidoreductase (CBL2D)
   2 Cob(I)alamin + H+ + NAD+ <-> 2 Cob(II)alamin + NADH  (cytosol)
   Genes: 657313.3.peg.573

8. precorrin-3B C17-methyltransferase (PC17M), EC 2.1.1.131
   S-Adenosyl-L-methionine + Precorrin 3B -> S-Adenosyl-L-homocysteine + 3 H+ + Precorrin 4  (cytosol)
   Genes: 657313.3.peg.77 and 657313.3.peg.78

9. precorrin-4 C11-methyltransferase (PC11M), EC 2.1.1.133
   S-Adenosyl-L-methionine + Precorrin 4 -> S-Adenosyl-L-homocysteine + H+ + Precorrin 5  (cytosol)
   Genes: 657313.3.peg.76

10. precorrin-6A reductase (PC6AR), EC 1.3.1.54
   H+ + NADPH + Precorrin 6A -> NADP+ + Precorrin 6B  (cytosol)
   Genes: 657313.3.peg.72

11. precorrin-6Y C5,15-methyltransferase (decarboxylating) (PC6YM), EC 2.1.1.132
   2 S-Adenosyl-L-methionine + Precorrin 6B -> 2 S-Adenosyl-L-homocysteine + CO2 + 2 H+ + Precorrin 8  (cytosol)
   Genes: 657313.3.peg.79 or 657313.3.peg.79

12. precorrin-8X methylmutase (PC8XM), EC 5.4.99.61
   H+ + Precorrin 8 -> Hydrogenobyrinate  (cytosol)
   Genes: 657313.3.peg.148

13. Hydrogenobyrinate  <=> Hydrogenobyrinate a,c diamide (R05224)
   2 ATP + 2 L-glutamine + H2O + Hydrogenobyrinate -> 2 ADP + 2 L-glutamate(1-) + H+ + Hydrogenobyrinate a,c diamide + Diphosphate  (cytosol)
   Genes: 657313.3.peg.80

14. alpha-ribazole 5-phosphate phosphatase (RZ5PP), EC 3.1.3.73
   N1-(5-Phospho-alpha-D-ribosyl)-5,6-dimethylbenzimidazole + H2O -> phosphate + N1-(alpha-D-ribosyl)-5,6-dimethylbenzimidazole  (cytosol)
   Genes: 657313.3.peg.88 and 657313.3.peg.89

15. threonine-phosphate decarboxylase (THRPD)
   H+ + L-Threonine O-3-phosphate -> D-1-Aminopropan-2-ol O-phosphate + CO2  (cytosol)
   Genes: 657313.3.peg.371 or 657313.3.peg.92

16. adenosylcobinamide-phosphate synthase (ADCPS2), EC 6.3.1.10
   adenosyl-cobyric acid + D-1-Aminopropan-2-ol O-phosphate + ATP -> Adenosyl cobinamide phosphate + ADP + H+ + phosphate  (cytosol)
   Genes: 657313.3.peg.90

17. uroporphyrinogen methyltransferase (UPP3MT), EC 2.1.1.107
   2 S-Adenosyl-L-methionine + Uroporphyrinogen III -> 2 S-Adenosyl-L-homocysteine + dihydrosirohydrochlorin + H+  (cytosol)

18. precorrin-2 C20-methyltransferase (PC20M), EC 2.1.1.130
   S-Adenosyl-L-methionine + dihydrosirohydrochlorin -> S-Adenosyl-L-homocysteine + H+ + Precorrin 3 A  (cytosol)
   Genes: 657313.3.peg.75

19. sirohydrochlorin dehydrogenase (NAD) (SHCHD2), EC 1.3.1.76
   dihydrosirohydrochlorin + NAD+ -> H+ + NADH + sirohydrochlorin  (cytosol)

20. sirohydrochlorin cobaltochelatase, irreversible (SHCHCC2)
   Co2+ + sirohydrochlorin -> cobalt-precorrin 2 + H+  (cytosol)
   Genes: 657313.3.peg.2840 and 657313.3.peg.2841

21. precorrin-2 C20-methyltransferase (CPC2MT), EC 2.1.1.151
   S-Adenosyl-L-methionine + cobalt-precorrin 2 -> S-Adenosyl-L-homocysteine + cobalt-precorrin 3 + H+  (cytosol)
   Genes: 657313.3.peg.75

22. precorrin-3B C17-methyltransferase (CPC3MT), EC 2.1.1.131
   S-Adenosyl-L-methionine + cobalt-precorrin 3 -> S-Adenosyl-L-homocysteine + cobalt-precorrin 4  (cytosol)
   Genes: 657313.3.peg.77 and 657313.3.peg.78

23. precorrin-4 C11-methyltransferase (CPC4MT), EC 2.1.1.133
   S-Adenosyl-L-methionine + cobalt-precorrin 4 -> S-Adenosyl-L-homocysteine + cobalt-precorrin 5 + H+  (cytosol)
   Genes: 657313.3.peg.76

24. precorrin-5 C1-methyltransferase (CPC5MT), EC 2.1.1.-
   S-Adenosyl-L-methionine + cobalt-precorrin 5 + H2O -> acetaldehyde + S-Adenosyl-L-homocysteine + cobalt-precorrin 6 + H+  (cytosol)
   Genes: 657313.3.peg.74

25. precorrin-6A reductase (CPC6R), EC 1.3.1.54
   cobalt-precorrin 6 + H+ + NADPH -> cobalt-dihydro-precorrin 6 + NADP+  (cytosol)
   Genes: 657313.3.peg.72

26. precorrin-6Y C5,15-methyltransferase (decarboxylating) (CPC6MT), EC 2.1.1.132
   2 S-Adenosyl-L-methionine + cobalt-dihydro-precorrin 6 -> 2 S-Adenosyl-L-homocysteine + CO2 + cobalt-precorrin 8 + H+  (cytosol)
   Genes: 657313.3.peg.79

27. precorrin-8X methylmutase (CPC8MM), EC 5.4.99.60
   cobalt-precorrin 8 <-> Cobyrinate  (cytosol)
   Genes: 657313.3.peg.148

28. Cob(II)yrinate a,c-diamide synthase (glutamine-hydrolysing) (CYRDAS)
   2 ATP + Cobyrinate + 2 L-glutamine + H2O -> 2 ADP + Cob(II)yrinate a,c diamide + 2 L-glutamate(1-) + H+ + Diphosphate  (cytosol)
   Genes: 657313.3.peg.80

29. cob(II)yrinic acid a,c-diamide reductase (CYRDAR)
   2 Cob(II)yrinate a,c diamide + NADH -> 2 Cob(I)yrinate a,c diamide + H+ + NAD+  (cytosol)
   Genes: 657313.3.peg.80

30. cob(I)yrinic acid a,c-diamide adenosyltransferase (CYRDAAT), EC 2.5.1.17
   ATP + Cob(I)yrinate a,c diamide + H+ -> Adenosyl cobyrinate diamide + triphosphate(5-)  (cytosol)
   Genes: 657313.3.peg.73

31. adenosylcobyric acid synthase (glutamine-hydrolysing) (ADCYRS), EC 6.3.5.10
   Adenosyl cobyrinate diamide + 4 ATP + 4 L-glutamine + 4 H2O -> adenosyl-cobyric acid + 4 ADP + 4 L-glutamate(1-) + 4 H+ + 4 phosphate  (cytosol)
   Genes: 657313.3.peg.93

32. adenosylcobinamide-phosphate synthase (ADCPS1), EC 6.3.1.10
   adenosyl-cobyric acid + 1-Aminopropan-2-ol + ATP -> Adenosyl cobinamide + ADP + H+ + phosphate  (cytosol)
   Genes: 657313.3.peg.90